Phenylalanine metabolism in Hyphomonas polymorpha PS728
Subsystem of 1280954.3 (emmamglass/ProbioticsAndWomensHealth), a genome-scale metabolic model of Hyphomonas polymorpha PS728. It holds 28 reactions and 76 genes.
The model file names no subsystems; reactions are grouped by the subsystem or pathway that their identifiers have in BiGG, VMH, KEGG or MetaCyc, so a group may be only a fragment of its pathway.
Gene identifiers with a prefix, such as hne:HNE_3284, appear to be sequence matches in KEGG and can belong to other species.

1. 2,3-Dehydroadipyl-Coa Hydratase, EC 4.2.1.17
   (3S)-3-Hydroxyadipyl-CoA <=> 5-Carboxy-2-pentenoyl-CoA + H2O  (cytosol)
   Genes: hne:HNE_3284 or hne:HNE_2777 or roa:Pd630_LPD05674 or hne:HNE_0981 or hne:HNE_0672 or fal:FRAAL4766 or phb:HYN04_06210 or sch:Sphch_4000 or vap:Vapar_1778 or hne:HNE_0907 or amq:AMETH_3171 or sphg:AZE99_02115 or dex:HWD60_13890 or pla:Plav_3661 or emx:FKV68_02235 or hne:HNE_0957

2. 3-oxo-5,6-dehydrosuberyl-CoA thiolase, EC 2.3.1.16
   (5Z)-7-carboxy-3-oxohept-5-enoyl-CoA + CoA <=> Acetyl-CoA + 5-Carboxy-2-pentenoyl-CoA  (cytosol)
   Genes: sacg:FDZ84_16865 or hne:HNE_2804 or ase:ACPL_5517 or dax:FDQ92_13170 or aalg:AREALGSMS7_02917 or psuu:Psuf_001480 or aori:SD37_15435 or bne:DA69_10250

3. Acetaldehyde Dehydrogenase (Acetylating), EC 1.2.1.10
   NAD + CoA + Acetaldehyde <=> NADH + Acetyl-CoA + H+  (cytosol)
   Genes: cman:A9D14_00960

4. Caffeoyl-CoA O-methyltransferase, EC 2.1.1.104
   Caffeoyl-CoA + S-Adenosyl-L-methionine <=> Feruloyl-CoA + S-Adenosyl-homocysteine + H+  (cytosol)
   Genes: rrs:RoseRS_2965

5. 4-Hydroxy-2-Oxopentanoate Pyruvate-Lyase (Acetaldehyde-Forming), EC 4.1.3.39
   Pyruvate + Acetaldehyde <=> 4-Hydroxy-2-oxovalerate  (cytosol)
   Genes: palg:HFP57_16675

6. 2-oxopent-4-enoate hydratase, EC 4.2.1.80
   Oxopent-4-enoate + H2O <=> 4-Hydroxy-2-oxovalerate  (cytosol)
   Genes: nao:Y958_07585 or sphk:SKP52_00925

7. 3-Hydroxyadipyl-Coa Dehydrogenase, EC 1.1.1.157, 1.1.1.35
   NAD + (3S)-3-Hydroxyadipyl-CoA <=> 3-Oxoadipyl-CoA + NADH + H+  (cytosol)
   Genes: hne:HNE_0672 or hne:HNE_3469

8. trans-Cinnamate,NADH:oxygen oxidoreductase (2,3-hydroxylating), EC 1.14.12.19
   (E)-Cinnamate + NADH + O2 + H+ => cis-3-(3-Carboxyethenyl)-3,5-cyclohexadiene-1,2-diol + NAD  (cytosol)
   Genes: hne:HNE_1888 or rub:GBA63_09830

9. 3-phenylpropanoate,NADH:oxygen oxidoreductase (2,3-hydroxylating), EC 1.14.12.19
   Phenylpropanoate + NADH + O2 + H+ => cis-3-(3-carboxyethyl)-3,5-cyclohexadiene-1,2-diol + NAD  (cytosol)
   Genes: hne:HNE_1888 or rub:GBA63_09830

10. 2-(1,2-Epoxy-1,2-Dihydrophenyl)Acetyl-Coa Isomerase, EC 5.3.3.18
   2-Oxepin-2(3H)-ylideneacetyl-CoA => 2-(1,2-Epoxy-1,2-dihydrophenyl)acetyl-CoA  (cytosol)
   Genes: sacg:FDZ84_16865 or hne:HNE_2804 or ase:ACPL_5517 or dax:FDQ92_13170 or aalg:AREALGSMS7_02917 or psuu:Psuf_001480 or aori:SD37_15435 or bne:DA69_10250

11. N-Benzoylglycine amidohydrolase, EC 3.5.1.32
   Hippurate + H2O <=> Glycine + Benzoate  (cytosol)
   Genes: rlt:Rleg2_5220

12. 3-(3-Hydroxyphenyl)Propanoate,Nadh:Oxygen Oxidoreductase (2-Hydroxylating), EC 1.14.13.127
   Dihydro-3-coumaric acid + NADH + O2 + H+ => 2,3-Dihydroxyphenylpropanoate + H2O + NAD  (cytosol)
   Genes: spoi:IMCC21906_00841

13. (2E)-3-(3-Hydroxyphenyl)Prop-2-Enoate,Nadh:Oxygen Oxidoreductase (2-Hydroxylating), EC 1.14.13.127
   3-Coumaric acid + NADH + O2 + H+ => 2,3-dihydroxicinnamic acid + H2O + NAD  (cytosol)
   Genes: spoi:IMCC21906_00841

14. 2-hydroxy-6-ketononotrienedioate hydrolase, EC 3.7.1.-, 3.7.1.14
   2-Hydroxy-6-ketononatrienedioate + H2O => H+ + Fumarate + Oxopent-4-enoate  (cytosol)
   Genes: sfh:SFHH103_02774

15. 2-Hydroxy-6-Oxonona-2,4-Diene-1,9-Dioate Succinylhydrolase, EC 3.7.1.-, 3.7.1.14
   2-Hydroxy-6-oxonona-2,4-diene-1,9-dioate + H2O => Succinate + H+ + Oxopent-4-enoate  (cytosol)
   Genes: sfh:SFHH103_02774

16. R09840, EC 3.1.2.-
   Phenylacetyl-CoA + H2O => 2-phenylacetate + CoA + H+  (cytosol)
   Genes: aep:AMC99_01041 or ndk:I601_0366 or ome:OLMES_4363 or hau:Haur_0009 or jaj:EKL02_10610 or mpd:MCP_2000 or lyb:C3943_00250 or gtm:GT3921_12685

17. 2-phenylacetamide amidohydrolase, EC 3.5.1.4
   2-Phenylacetamide + H2O + H+ <=> PACT + NH3  (cytosol)
   Genes: hne:HNE_1334 or hne:HNE_1220 or spkc:KC8_09510 or vei:Veis_0353 or lagg:B0E33_10030 or hne:HNE_1113 or hne:HNE_0817

18. Aldehyde Dehydrogenase (Phenylacetaldehyde, Nad), EC 1.2.1.39, 1.2.1.5
   alpha-Tolualdehyde + H2O + NAD <=> NADH + H+ + PACT  (cytosol)
   Genes: sbd:ATN00_07700 or cak:Caul_3244 or pus:CKA81_14930 or diz:CT688_07010

19. Phenylacetate-Coa Ligase, EC 6.2.1.30
   ATP + CoA + PACT => PPi + AMP + 2 H+ + Phenylacetyl-CoA  (cytosol)
   Genes: dwd:DSCW_47150 or dba:Dbac_1405 or hne:HNE_1105 or hau:Haur_0374

20. Phenylacetyl-Coa:Oxygen Oxidoreductase (1,2-Epoxidizing), EC 1.14.13.149
   NADPH + O2 + H+ + Phenylacetyl-CoA => 2-(1,2-Epoxy-1,2-dihydrophenyl)acetyl-CoA + H2O + NADP  (cytosol)
   Genes: bbau:AEM51_12870 or samy:DB32_005349

21. Phenylalanine Transaminase, EC 2.6.1.1, 2.6.1.5, 2.6.1.57
   L-Glutamate + Phenylpyruvate <=> 2-Oxoglutarate + L-Phenylalanine  (cytosol)
   Genes: hne:HNE_1125 or tmai:FVE67_03960 or sct:SCAT_3558 or hne:HNE_2357 or hne:HNE_2968 or hne:HNE_0652

22. D-Phenylalanine:2-oxoglutarate aminotransferase, EC 2.6.1.21
   D-Phenylalanine + 2-Oxoglutarate <=> Phenylpyruvate + D-Glutamate  (cytosol)
   Genes: hne:HNE_3117 or shum:STHU_25910

23. Phenylpyruvate Dioxygenase, EC 1.13.11.27
   O2 + Phenylpyruvate => 2-Hydroxyphenylacetate + CO2  (cytosol)
   Genes: hne:HNE_2900

24. L-Phenylalanine,Tetrahydrobiopterin:Oxygen Oxidoreductase (4-Hydroxylating), EC 1.14.16.1
   Tetrahydrobiopterin + O2 + L-Phenylalanine => H2O + L-Tyrosine + Dihydrobiopterin  (cytosol)
   Genes: hne:HNE_1395

25. L-Phenylalanine:Oxygen Oxidoreductase (Decarboxylating), EC 1.11.1.21, 1.11.1.7, 1.13.12.9
   O2 + L-Phenylalanine => H2O + CO2 + 2-Phenylacetamide  (cytosol)
   Genes: hne:HNE_2115

26. L-Phenylalanine Carboxy-Lyase (Phenylethylamine-Forming), EC 4.1.1.28, 4.1.1.53
   L-Phenylalanine + H+ => Phenethylamine + CO2  (cytosol)
   Genes: hne:HNE_0613

27. Aminephen-Rxn.P, EC 1.4.3.21, 1.4.3.4, 1.4.3.6
   Phenethylamine + H2O + O2 => NH3 + H2O2 + alpha-Tolualdehyde  (cytosol)
   Genes: anh:A6F65_00047 or ean:Eab7_1342

28. Phenylethylalcohol:NAD+ oxidoreductase, EC 1.1.1.1, 1.1.1.90
   NADH + H+ + alpha-Tolualdehyde <=> 2-phenylethanol + NAD  (cytosol)
   Genes: spyg:YGS_C1P1365 or hne:HNE_2119

Genes: hne:HNE_3284, hne:HNE_2777, roa:Pd630_LPD05674, hne:HNE_0981, hne:HNE_0672, fal:FRAAL4766, phb:HYN04_06210, sch:Sphch_4000, vap:Vapar_1778, hne:HNE_0907, amq:AMETH_3171, sphg:AZE99_02115, dex:HWD60_13890, pla:Plav_3661, emx:FKV68_02235, hne:HNE_0957, aep:AMC99_01041, ndk:I601_0366, ome:OLMES_4363, hau:Haur_0009, jaj:EKL02_10610, mpd:MCP_2000, lyb:C3943_00250, gtm:GT3921_12685, hne:HNE_1334, hne:HNE_1220, spkc:KC8_09510, vei:Veis_0353, lagg:B0E33_10030, hne:HNE_1113, hne:HNE_0817, sbd:ATN00_07700, cak:Caul_3244, pus:CKA81_14930, diz:CT688_07010, hne:HNE_1125, tmai:FVE67_03960, sct:SCAT_3558, hne:HNE_2357, hne:HNE_2968, hne:HNE_0652, rrs:RoseRS_2965, hne:HNE_1395, bbau:AEM51_12870, samy:DB32_005349, spyg:YGS_C1P1365, hne:HNE_2119, palg:HFP57_16675, hne:HNE_3469, hne:HNE_1888, rub:GBA63_09830, anh:A6F65_00047, ean:Eab7_1342, sacg:FDZ84_16865, hne:HNE_2804, ase:ACPL_5517, dax:FDQ92_13170, aalg:AREALGSMS7_02917, psuu:Psuf_001480, aori:SD37_15435, bne:DA69_10250, dwd:DSCW_47150, dba:Dbac_1405, hne:HNE_1105, hau:Haur_0374, hne:HNE_3117, shum:STHU_25910, hne:HNE_2115, rlt:Rleg2_5220, nao:Y958_07585, sphk:SKP52_00925, cman:A9D14_00960, hne:HNE_0613, hne:HNE_2900, spoi:IMCC21906_00841, sfh:SFHH103_02774